AGORA 1.03 Nevskia ramosa DSM 11499: Ubiquinone and other terpenoid-quinone biosynthesis
Organism: Nevskia ramosa DSM 11499
13 reactions and 9 genes.

1. oxidoreductase
   2-Octaprenyl-3-methyl-6-methoxy-1,4-benzoquinone + NADPH + O2 → H2O + NADP+ + 2-Octaprenyl-3-methyl-5-hydroxy-6-methoxy-1,4-benzoquinone  (cytosol)
   Genes: g.207204.CDS.1911

2. 3-demethylubiquinone-9 3-o-methyltransferase
   S-Adenosyl-L-methionine + 2-Octaprenyl-3-methyl-5-hydroxy-6-methoxy-1,4-benzoquinone ⇌ S-Adenosyl-L-homocysteine + Ubiquinone-8  (cytosol)
   Genes: g.207204.CDS.804

3. S-adenosylmethione:2-demthylmenaquinone methyltransferase (menaquinone 7), reversed
   S-Adenosyl-L-homocysteine + H+ + Menaquinone 7 → 2-Demethylmenaquinone 7 + S-Adenosyl-L-methionine  (cytosol)
   Genes: unknown gene

4. 1,4-dihydroxy-2-naphthoate polyprenyltransferase
   2-Demethylmenaquinone 7 + CO2 + NADH + Diphosphate → 1,4-Dihydroxy-2-naphthoate + all-trans-Heptaprenyl diphosphate + NAD+  (cytosol)
   Genes: unknown gene

5. 1,4-dihydroxy-2-naphthoate octaprenyltransferase, EC 2.5.1.74
   1,4-Dihydroxy-2-naphthoate + H+ + all-trans-Octaprenyl diphosphate → 2-Demethylmenaquinol 8 + CO2 + Diphosphate  (cytosol)
   Genes: unknown gene

6. S-adenosylmethione:2-demthylmenaquinone methyltransferase (menaquinone 8)
   2-Demethylmenaquinone 8 + S-Adenosyl-L-methionine ⇌ S-Adenosyl-L-homocysteine + H+ + Menaquinone 8  (cytosol)
   Genes: g.207204.CDS.1317

7. 2-heptaprenyl-1,4-naphthoquinone methyltransferase (EC 2.1.1.163)
   S-Adenosyl-L-methionine + Demethylphylloquinone ⇌ S-Adenosyl-L-homocysteine + H+ + phylloquinone  (cytosol)
   Genes: g.207204.CDS.1317 or g.207204.CDS.1317

8. 2-octaprenyl-6-hydroxyphenol methylase, EC 2.1.1.222
   2-Octaprenyl-6-hydroxyphenol + S-Adenosyl-L-methionine → 2-Octaprenyl-6-methoxyphenol + S-Adenosyl-L-homocysteine + H+  (cytosol)
   Genes: g.207204.CDS.804

9. 2-octaprenyl-6-methoxyphenol hydroxylase
   2-Octaprenyl-6-methoxyphenol + O2 → 2-Octaprenyl-6-methoxy-1,4-benzoquinone + H2O  (cytosol)
   Genes: g.207204.CDS.1001

10. Hydroxybenzoate octaprenyltransferase, EC 2.5.1.39
   4-hydroxybenzoate + all-trans-Octaprenyl diphosphate → 3-Octaprenyl-4-hydroxybenzoate + Diphosphate  (cytosol)
   Genes: g.207204.CDS.544

11. R04987
   2-Octaprenylphenol + H+ + NADPH + O2 → 2-Octaprenyl-6-hydroxyphenol + H2O + NADP+  (cytosol)
   Genes: g.207204.CDS.70 or g.207204.CDS.1610

12. naphthoate synthase, EC 4.1.3.36
   O-Succinylbenzoyl-CoA → CoA + 1,4-Dihydroxy-2-naphthoate  (cytosol)
   Genes: g.207204.CDS.487 or g.207204.CDS.55

13. 2-Octaprenylphenol hydroxylase (anaerobic)
   2-Octaprenylphenol + 2 ATP + 3 H2O + NAD+ → 2-Octaprenyl-6-hydroxyphenol + 2 ADP + 3 H+ + NADH + 2 phosphate  (cytosol)